alpha-Linolenic acid metabolism in Sphingomonas sp. Leaf17
Subsystem of Sphingomonas_sp__Leaf17_SEED_model (roschlec/phdproject), a genome-scale metabolic model of Sphingomonas sp. Leaf17. It holds 3 reactions and 3 genes.
The model file names no subsystems; reactions are grouped by the subsystem or pathway that their identifiers have in BiGG, VMH, KEGG or MetaCyc, so a group may be only a fragment of its pathway.

reaction | equation | compartment | EC | gene rule | PMID
rxn07680_c0: rxn07680 | NAD + 3-Hydroxy-OPC8-CoA ⇌ NADH + H+ + 3-Oxo-OPC8-CoA | cytosol_0 | 1.1.1.211, 1.1.1.35 | fig|1735683.4.peg.1485 or fig|1735683.4.peg.1606 or fig|1735683.4.peg.2071 | -
rxn07688_c0: rxn07688 | NAD + 3-Hydroxy-OPC4-CoA ⇌ NADH + H+ + 3-Oxo-OPC4-CoA | cytosol_0 | 1.1.1.211, 1.1.1.35 | fig|1735683.4.peg.1485 or fig|1735683.4.peg.1606 or fig|1735683.4.peg.2071 | -
rxn07684_c0: rxn07684 | NAD + 3-Hydroxy-OPC6-CoA ⇌ NADH + H+ + 3-Oxo-OPC6-CoA | cytosol_0 | 1.1.1.211, 1.1.1.35 | fig|1735683.4.peg.1485 or fig|1735683.4.peg.1606 or fig|1735683.4.peg.2071 | -

Genes: fig|1735683.4.peg.1485, fig|1735683.4.peg.1606, fig|1735683.4.peg.2071